One subsystem of iCN718 strain model 1455315.5, a genome-scale metabolic model of Acinetobacter baumannii strain 1455315.5: 3 reactions.

reaction | equation | compartment | EC | gene rule | PMID
L asparagine reversible transport via proton symport | L-Asparagine [extracellular space] + H+ [extracellular space] → L-Asparagine [cytosol] + H+ [cytosol] | several | - | - | -
L-asparagine transport via ABC system | L-Asparagine [extracellular space] + ATP C10H12N5O13P3 [cytosol] + H2O [cytosol] → ADP C10H12N5O10P2 [cytosol] + L-Asparagine [cytosol] + H+ [cytosol] + Phosphate [cytosol] | several | - | - | -
L-asparagine transport in via sodium symport | L-Asparagine [extracellular space] + Sodium [extracellular space] → L-Asparagine [cytosol] + Sodium [cytosol] | several | - | - | -

Subsystem: ASN transport